Pathway: Phenylalanine metabolism - Streptomyces sp. ICC4
KEGG pathway stic00360
Organism: Streptomyces sp. ICC4 (Prokaryotes > Bacteria > Actinomycetota > Streptomyces)
Genes are placed on KEGG's reference pathway by orthology. The organism may not use every step.
Only part of this genome's gene assignments is listed here.
Class: Metabolism > Amino acid metabolism

[Phenylacetate degradation, phenylaxetate => acetyl-CoA/succinyl-CoA (module M00878, partly present)]
Step 1: Phenylacetic acid => Phenylacetyl-CoA. ATP + Phenylacetic acid + CoA <=> AMP + Diphosphate + Phenylacetyl-CoA (R02539, EC 6.2.1.30). Catalysed by phenylacetate-CoA ligase: paaF (DRB89_10265).
Step 2: Phenylacetyl-CoA => 2-(1,2-Epoxy-1,2-dihydrophenyl)acetyl-CoA. Phenylacetyl-CoA + Oxygen + NADPH + H+ <=> 2-(1,2-Epoxy-1,2-dihydrophenyl)acetyl-CoA + H2O + NADP+ (R09838, EC 1.14.13.149). Catalysed by ring-1,2-phenylacetyl-CoA epoxidase subunit PaaA: DRB89_15920; ring-1,2-phenylacetyl-CoA epoxidase subunit PaaC: paaI (DRB89_15910); ring-1,2-phenylacetyl-CoA epoxidase subunit PaaD: paaJ (DRB89_15905).
Step 3: 2-(1,2-Epoxy-1,2-dihydrophenyl)acetyl-CoA <=> 2-Oxepin-2(3H)-ylideneacetyl-CoA (R09837, EC 5.3.3.18). Catalysed by 2-(1,2-epoxy-1,2-dihydrophenyl)acetyl-CoA isomerase: DRB89_07790, DRB89_10005.
Step 4: 2-Oxepin-2(3H)-ylideneacetyl-CoA => 3-Oxo-5,6-dehydrosuberyl-CoA semialdehyde. Reaction R09836.
Step 5: 3-Oxo-5,6-dehydrosuberyl-CoA semialdehyde => 3-Oxo-5,6-dehydrosuberyl-CoA. Reaction R09820.
Step 6: 3-Oxo-5,6-dehydrosuberyl-CoA => 5-Carboxy-2-pentenoyl-CoA. 3-Oxo-5,6-dehydrosuberyl-CoA + CoA <=> 5-Carboxy-2-pentenoyl-CoA + Acetyl-CoA (R09839, EC 2.3.1.223). Catalysed by 2-(1,2-epoxy-1,2-dihydrophenyl)acetyl-CoA isomerase: DRB89_07790, DRB89_10005.
Step 7: 5-Carboxy-2-pentenoyl-CoA => (3S)-3-Hydroxyadipyl-CoA. 5-Carboxy-2-pentenoyl-CoA + H2O <=> (3S)-3-Hydroxyadipyl-CoA (R06942, EC 4.2.1.17). Catalysed by enoyl-CoA hydratase: DRB89_23795.
Step 8: (3S)-3-Hydroxyadipyl-CoA => 3-Oxoadipyl-CoA. (3S)-3-Hydroxyadipyl-CoA + NAD+ <=> 3-Oxoadipyl-CoA + NADH + H+ (R06941, EC 1.1.1.157). Catalysed by 3-hydroxybutyryl-CoA dehydrogenase: DRB89_01435, DRB89_05295, DRB89_15945, DRB89_24840, DRB89_34640.
Step 9: 3-Oxoadipyl-CoA => Succinyl-CoA. Reaction R00829.

[Trans-cinnamate degradation, trans-cinnamate => acetyl-CoA (module M00545, partly present)]
Step 1: trans-Cinnamate => cis-3-(3-Carboxyethenyl)-3,5-cyclohexadiene-1,2-diol. trans-Cinnamate + Oxygen + NADH + H+ <=> cis-3-(3-Carboxyethenyl)-3,5-cyclohexadiene-1,2-diol + NAD+ (R06783, EC 1.14.12.19). Catalysed by 3-phenylpropionate/trans-cinnamate dioxygenase ferredoxin reductase component: DRB89_00130, DRB89_02565.
Step 2: cis-3-(3-Carboxyethenyl)-3,5-cyclohexadiene-1,2-diol => trans-2,3-Dihydroxycinnamate. Reaction R06785.
Step 3: From the substrate of step 1: trans-Cinnamate => trans-3-Hydroxycinnamate. Reaction R06781.
Step 4: trans-3-Hydroxycinnamate => trans-2,3-Dihydroxycinnamate. trans-3-Hydroxycinnamate + Oxygen + NADH + H+ <=> trans-2,3-Dihydroxycinnamate + H2O + NAD+ (R06787, EC 1.14.13.127). Catalysed by 3-(3-hydroxy-phenyl)propionate hydroxylase: DRB89_27770.
Step 5: trans-2,3-Dihydroxycinnamate => 2-Hydroxy-6-ketononatrienedioate. Reaction R06788.
Step 6: 2-Hydroxy-6-ketononatrienedioate => 2-Hydroxy-2,4-pentadienoate. Reaction R06789.
Step 7: 2-Hydroxy-2,4-pentadienoate => 4-Hydroxy-2-oxopentanoate. 2-Hydroxy-2,4-pentadienoate + H2O <=> 4-Hydroxy-2-oxopentanoate (R02601, EC 4.2.1.80). Catalysed by 2-keto-4-pentenoate hydratase: DRB89_06190.
Step 8: 4-Hydroxy-2-oxopentanoate => Acetaldehyde. Acetaldehyde + Pyruvate <=> 4-Hydroxy-2-oxopentanoate (R00750, EC 4.1.3.39). Catalysed by 4-hydroxy 2-oxovalerate aldolase: dmpG (DRB89_06180), DRB89_17425.
Step 9: Acetaldehyde <=> Acetyl-CoA. Acetaldehyde + CoA + NAD+ <=> Acetyl-CoA + NADH + H+ (R00228, EC 1.2.1.10). Catalysed by acetaldehyde dehydrogenase: DRB89_06185.

[Further reactions]
3-(3-Hydroxyphenyl)propanoic acid => 3-(2,3-Dihydroxyphenyl)propanoate. 3-(3-Hydroxyphenyl)propanoic acid + Oxygen + NADH + H+ <=> 3-(2,3-Dihydroxyphenyl)propanoate + H2O + NAD+ (R06786, EC 1.14.13.127). Catalysed by 3-(3-hydroxy-phenyl)propionate hydroxylase: DRB89_27770.
Phenylpropanoate => cis-3-(Carboxy-ethyl)-3,5-cyclo-hexadiene-1,2-diol. Phenylpropanoate + Oxygen + NADH + H+ <=> cis-3-(Carboxy-ethyl)-3,5-cyclo-hexadiene-1,2-diol + NAD+ (R06782, EC 1.14.12.19). Catalysed by 3-phenylpropionate/trans-cinnamate dioxygenase ferredoxin reductase component: DRB89_00130, DRB89_02565.
Phenylpyruvate <=> L-Phenylalanine. L-Phenylalanine + 2-Oxoglutarate <=> Phenylpyruvate + L-Glutamate (R00694, EC 2.6.1.1, 2.6.1.9). Catalysed by aspartate aminotransferase: DRB89_21690; histidinol-phosphate aminotransferase: hisC (DRB89_04880), DRB89_19705, hisC (DRB89_21950), hisC (DRB89_29250), DRB89_35020.
Phenylpyruvate => 2-Hydroxyphenylacetate. Phenylpyruvate + Oxygen <=> 2-Hydroxyphenylacetate + CO2 (R01372, EC 1.13.11.27). Catalysed by 4-hydroxyphenylpyruvate dioxygenase: hppD (DRB89_11285).
2-Phenylacetamide => Phenylacetic acid. 2-Phenylacetamide + H2O <=> Phenylacetic acid + Ammonia (R02540, EC 3.5.1.4). Catalysed by amidase: DRB89_30485.
L-Phenylalanine => 2-Phenylacetamide. L-Phenylalanine + Oxygen <=> 2-Phenylacetamide + CO2 (R00698, EC 1.11.1.21). Catalysed by catalase-peroxidase: katG (DRB89_04645).
Phenethylamine <=> Phenylacetaldehyde. Phenethylamine + Oxygen + H2O <=> Phenylacetaldehyde + Ammonia + Hydrogen peroxide (R02613, EC 1.4.3.4). Catalysed by monoamine oxidase: DRB89_15335, DRB89_32015.
